Pathway: Taurine and hypotaurine metabolism - Mycobacterium avium subsp. paratuberculosis E93
KEGG pathway mavu00430
Organism: Mycobacterium avium subsp. paratuberculosis E93 (Prokaryotes > Bacteria > Actinomycetota > Mycobacterium)
Projected from a reference pathway through KEGG orthologs, so not all of it need apply to this organism.
Class: Metabolism > Metabolism of other amino acids

## Phosphate acetyltransferase-acetate kinase pathway, acetyl-CoA => acetate (module M00579, complete in this genome)
(1) Acetyl-CoA <=> Acetyl phosphate. Acetyl-CoA + Orthophosphate <=> CoA + Acetyl phosphate (R00230, EC 2.3.1.8). Catalysed by phosphate acetyltransferase: RE97_19920.
(2) Acetyl phosphate <=> Acetate. ATP + Acetate <=> ADP + Acetyl phosphate (R00315, EC 2.7.2.1). Catalysed by acetate kinase: RE97_19925.

## Further reactions
- L-Cysteate => Taurine. L-Cysteate <=> Taurine + CO2 (R01682, EC 4.1.1.15). Catalysed by glutamate decarboxylase: RE97_21820.
- L-Glutamate => 2-Oxoglutarate. L-Glutamate + NAD+ + H2O <=> 2-Oxoglutarate + Ammonia + NADH + H+ (R00243, EC 1.4.1.2). Catalysed by glutamate dehydrogenase: RE97_07605.
- Taurine => 5-L-Glutamyl-taurine. (5-L-Glutamyl)-peptide + Taurine <=> Peptide + 5-L-Glutamyl-taurine (R01687, EC 2.3.2.2). Catalysed by gamma-glutamyltranspeptidase / glutathione hydrolase: RE97_16200.
- L-Alanine <=> Pyruvate. L-Alanine + NAD+ + H2O <=> Pyruvate + Ammonia + NADH + H+ (R00396, EC 1.4.1.1). Catalysed by alanine dehydrogenase: RE97_04515.
- 3-Sulfino-L-alanine => Hypotaurine. 3-Sulfino-L-alanine <=> Hypotaurine + CO2 (R02466, EC 4.1.1.15). Catalysed by glutamate decarboxylase: RE97_21820.

## Modules complete in this genome
- Phosphate acetyltransferase-acetate kinase pathway, acetyl-CoA => acetate (M00579)
